Lactobacillus plantarum strain LZ206 (Tjmoutinho/Lactobacillus): Streptomycin biosynthesis
Organism: Lactiplantibacillus plantarum
4 reactions and 6 genes.
The model file names no subsystems; reactions are grouped by the subsystem or pathway that their identifiers have in BiGG, VMH, KEGG or MetaCyc, so a group may be only a fragment of its pathway.

- dTDPglucose => H2O + dTDP-4-oxo-6-deoxy-D-glucose in the cytosol. dTDPglucose 4,6-hydro-lyase (EC 4.2.1.46), encoded by 1590_._265_._peg_._1498 or 1590_._265_._peg_._1499.
- H2O + Inositol 3-phosphate => Phosphate + L-Inositol in the cytosol. 1D-myo-Inositol 3-phosphate phosphohydrolase (EC 3.1.3.25), encoded by 1590_._265_._peg_._601.
- ATP + Streptomycin <=> ADP + Streptomycin 6-phosphate in the cytosol. ATP:streptomycin 6-phosphotransferase (EC 2.7.1.72), encoded by 1590_._265_._peg_._1366 or 1590_._265_._peg_._1660.
- ATP + D-Glucose <=> ADP + H+ + D-glucose-6-phosphate in the cytosol. ATP:D-glucose 6-phosphotransferase (EC 2.7.1.1, 2.7.1.2), encoded by 1590_._265_._peg_._1186.